Path2Models BMID000000142649: Sulfur metabolism
Organism: Enterococcus faecalis (strain ATCC 47077 / OG1RF)
2 reactions and 3 genes.
The model assigns no subsystems; reactions are grouped by the KEGG pathway of their KEGG reaction, so a group may be only a fragment of its pathway. Arrows are two-way because the pipeline did not curate directions.

- acetate + L-cysteine zwitterion ⇌ O-acetyl-L-serine zwitterion + hydrogen sulfide in the intracellular. O3-acetyl-L-serine:hydrogen-sulfide 2-amino-2-carboxyethyltransferase (EC 2.5.1.47, 2.5.1.49, 2.5.1.65, 4.2.99.8), encoded by OG1RF_10232 or OG1RF_11303.
- CoA + O-acetyl-L-serine zwitterion ⇌ acetyl-CoA(4-) + L-serine in the intracellular. acetyl-CoA:L-serine O-acetyltransferase (EC 2.3.1.30), encoded by OG1RF_10043.